Reactions with no subsystem in an organism or community that the file does not name (part 4 of 15)
Subsystem of P_putida_iJP962 (ankueken/SCC), a genome-scale metabolic model of an organism or community that the file does not name. It holds 3667 reactions and 905 genes.

reaction | equation | compartment | EC | gene rule | PMID
IR03535_k1: Oxaloacetate carboxy-lyase_k1 | Oxaloacetate + H+ + Enzyme_GPR_371 -> Enzyme_GPR_371_complex | several | - | PP1389 | -
IR03535_k1_rev: Oxaloacetate carboxy-lyase_k1 | Enzyme_GPR_371_complex -> Oxaloacetate + H+ + Enzyme_GPR_371 | several | - | PP1389 | -
Enzyme_GPR_371_Import_Export | Enzyme_GPR_371 -> | several | - | unknown gene | -
IR03535_k2: Oxaloacetate carboxy-lyase_k2 | Enzyme_GPR_371_complex -> Pyruvate + CO2 + Enzyme_GPR_371 | several | - | PP1389 | -
Enzyme_GPR_82_Import_Export | Enzyme_GPR_82 -> | several | - | unknown gene | -
RR00703_k1: (S)-Malate hydro-lyase_k1 | (S)-Malate + Enzyme_GPR_44 -> Enzyme_GPR_44_complex | several | - | (PP1755) or (PP0897) or (PP0944) | -
RR00703_k1_rev: (S)-Malate hydro-lyase_k1 | Enzyme_GPR_44_complex -> (S)-Malate + Enzyme_GPR_44 | several | - | (PP1755) or (PP0897) or (PP0944) | -
IR03532_k1: (S)-Malate:NADP+ oxidoreductase(oxaloacetate-decarboxylating)_k1 | (S)-Malate + NAD+ + Enzyme_GPR_572 -> Enzyme_GPR_572_complex | several | - | PP5085 | -
IR03532_k1_rev: (S)-Malate:NADP+ oxidoreductase(oxaloacetate-decarboxylating)_k1 | Enzyme_GPR_572_complex -> (S)-Malate + NAD+ + Enzyme_GPR_572 | several | - | PP5085 | -
IR00799_k1: (S)-Malate:(acceptor) oxidoreductase_k1 | (S)-Malate + FAD + Enzyme_GPR_32 -> Enzyme_GPR_32_complex | several | - | (PP1251) or (PP0751) or (PP2925) | -
IR00799_k1_rev: (S)-Malate:(acceptor) oxidoreductase_k1 | Enzyme_GPR_32_complex -> (S)-Malate + FAD + Enzyme_GPR_32 | several | - | (PP1251) or (PP0751) or (PP2925) | -
Enzyme_GPR_32_Import_Export | Enzyme_GPR_32 -> | several | - | unknown gene | -
IR00799_k2: (S)-Malate:(acceptor) oxidoreductase_k2 | Enzyme_GPR_32_complex -> Oxaloacetate + FADH2 + Enzyme_GPR_32 | several | - | (PP1251) or (PP0751) or (PP2925) | -
Enzyme_GPR_572_Import_Export | Enzyme_GPR_572 -> | several | - | unknown gene | -
IR03532_k2: (S)-Malate:NADP+ oxidoreductase(oxaloacetate-decarboxylating)_k2 | Enzyme_GPR_572_complex -> Pyruvate + CO2 + NADH + Enzyme_GPR_572 | several | - | PP5085 | -
RR00703_k2_rev: (S)-Malate hydro-lyase_k2 | H2O + Fumarate + Enzyme_GPR_44 -> Enzyme_GPR_44_complex | several | - | (PP1755) or (PP0897) or (PP0944) | -
RR00703_k2: (S)-Malate hydro-lyase_k2 | Enzyme_GPR_44_complex -> H2O + Fumarate + Enzyme_GPR_44 | several | - | (PP1755) or (PP0897) or (PP0944) | -
RR00704_k2_rev: N6-(1,2-Dicarboxyethyl)AMP AMP-lyase_k2 | Fumarate + AMP + Enzyme_GPR_492 -> Enzyme_GPR_492_complex | several | - | PP4016 | -
RR00704_k1_rev: N6-(1,2-Dicarboxyethyl)AMP AMP-lyase_k1 | Enzyme_GPR_492_complex -> N6-(1,2-Dicarboxyethyl)-AMP + Enzyme_GPR_492 | several | - | PP4016 | -
RR00704_k1: N6-(1,2-Dicarboxyethyl)AMP AMP-lyase_k1 | N6-(1,2-Dicarboxyethyl)-AMP + Enzyme_GPR_492 -> Enzyme_GPR_492_complex | several | - | PP4016 | -
RR00704_k2: N6-(1,2-Dicarboxyethyl)AMP AMP-lyase_k2 | Enzyme_GPR_492_complex -> Fumarate + AMP + Enzyme_GPR_492 | several | - | PP4016 | -
RR10080_k2_rev: fumarate transport in/out via proton symport_k2 | Fumarate + H+ + Enzyme_GPR_440 -> Enzyme_GPR_440_complex | several | - | PP2255 or PP1188 | -
RR10080_k1_rev: fumarate transport in/out via proton symport_k1 | Enzyme_GPR_440_complex -> H+[e] + Fumarate[e] + Enzyme_GPR_440 | several | - | PP2255 or PP1188 | -
RR08696_k1: sodium proton antiporter (H:NA is 1:1)_k1 | H+[e] + Sodium + Enzyme_GPR_40 -> Enzyme_GPR_40_complex | several | - | PP1587 or PP4974 or PP5066 | -
RR08696_k1_rev: sodium proton antiporter (H:NA is 1:1)_k1 | Enzyme_GPR_40_complex -> H+[e] + Sodium + Enzyme_GPR_40 | several | - | PP1587 or PP4974 or PP5066 | -
RR08593_k1: ATP synthase (four protons for one ATP)_k1 | 4 H+[e] + ADP + Orthophosphate + Enzyme_GPR_596 -> Enzyme_GPR_596_complex | several | - | PP5412 and PP5413 and PP5414 and PP5415 and PP5416 and PP5417 and PP5418 and PP5419 | -
RR08593_k1_rev: ATP synthase (four protons for one ATP)_k1 | Enzyme_GPR_596_complex -> 4 H+[e] + ADP + Orthophosphate + Enzyme_GPR_596 | several | - | PP5412 and PP5413 and PP5414 and PP5415 and PP5416 and PP5417 and PP5418 and PP5419 | -
RR10079_k1: citrate transport in/out via proton symport_k1 | H+[e] + Citrate[e] + Enzyme_GPR_456 -> Enzyme_GPR_456_complex | several | - | PP2703 | -
RR10079_k1_rev: citrate transport in/out via proton symport_k1 | Enzyme_GPR_456_complex -> H+[e] + Citrate[e] + Enzyme_GPR_456 | several | - | PP2703 | -
RR08812_k1: phosphate reversible transport via symport_k1 | H+[e] + Orthophosphate[e] + Enzyme_GPR_37 -> Enzyme_GPR_37_complex | several | - | (PP1373) or (PP4103) | -
RR08812_k1_rev: phosphate reversible transport via symport_k1 | Enzyme_GPR_37_complex -> H+[e] + Orthophosphate[e] + Enzyme_GPR_37 | several | - | (PP1373) or (PP4103) | -
IR08824_k1: phosphate transport via ABC system_k1 | Orthophosphate[e] + H2O + ATP + Enzyme_GPR_117 -> Enzyme_GPR_117_complex | several | - | PP5326 and PP5327 and PP5328 and PP5329 | -
IR08824_k1_rev: phosphate transport via ABC system_k1 | Enzyme_GPR_117_complex -> Orthophosphate[e] + H2O + ATP + Enzyme_GPR_117 | several | - | PP5326 and PP5327 and PP5328 and PP5329 | -
EX_EC0009_k1: EX EC0009_k1 | Orthophosphate[e] + Enzyme_GPR_194 -> Enzyme_GPR_194_complex | several | - | Empty_grRule_57 | -
EX_EC0009_k1_rev: EX EC0009_k1 | Enzyme_GPR_194_complex -> Orthophosphate[e] + Enzyme_GPR_194 | several | - | Empty_grRule_57 | -
EX_EC0009_k2_rev: EX EC0009_k2 | Enzyme_GPR_194 -> Enzyme_GPR_194_complex | several | - | Empty_grRule_57 | -
EX_EC0009_k2: EX EC0009_k2 | Enzyme_GPR_194_complex -> Enzyme_GPR_194 | several | - | Empty_grRule_57 | -
Enzyme_GPR_194_Import_Export | Enzyme_GPR_194 -> | several | - | unknown gene | -
Enzyme_GPR_117_Import_Export | Enzyme_GPR_117 -> | several | - | unknown gene | -
IR08824_k2: phosphate transport via ABC system_k2 | Enzyme_GPR_117_complex -> ADP + 2 Orthophosphate + H+ + Enzyme_GPR_117 | several | - | PP5326 and PP5327 and PP5328 and PP5329 | -
RR09896_k1: 4-Hydroxybenzoate transport_k1 | 4-Hydroxybenzoate[e] + H+[e] + Enzyme_GPR_368 -> Enzyme_GPR_368_complex | several | - | PP1376 | -
RR09896_k1_rev: 4-Hydroxybenzoate transport_k1 | Enzyme_GPR_368_complex -> 4-Hydroxybenzoate[e] + H+[e] + Enzyme_GPR_368 | several | - | PP1376 | -
RR08636_k1: URAt2r_k1 | Uracil[e] + H+[e] + Enzyme_GPR_19 -> Enzyme_GPR_19_complex | several | - | PP0745 or PP4643 or PP4290 or PP3992 or PP4653 | -
RR08636_k1_rev: URAt2r_k1 | Enzyme_GPR_19_complex -> Uracil[e] + H+[e] + Enzyme_GPR_19 | several | - | PP0745 or PP4643 or PP4290 or PP3992 or PP4653 | -
RR10080_k1: fumarate transport in/out via proton symport_k1 | H+[e] + Fumarate[e] + Enzyme_GPR_440 -> Enzyme_GPR_440_complex | several | - | PP2255 or PP1188 | -
RR10080_k2: fumarate transport in/out via proton symport_k2 | Enzyme_GPR_440_complex -> Fumarate + H+ + Enzyme_GPR_440 | several | - | PP2255 or PP1188 | -
RR02499_k2_rev: 1-(5'-Phosphoribosyl)-5-amino-4-(N-succinocarboxamide)-imidazoleAMP-lyase_k2 | 1-(5'-Phosphoribosyl)-5-amino-4-imidazolecarboxamide + Fumarate + Enzyme_GPR_492 -> Enzyme_GPR_492_complex | several | - | PP4016 | -
RR02499_k1_rev: 1-(5'-Phosphoribosyl)-5-amino-4-(N-succinocarboxamide)-imidazoleAMP-lyase_k1 | Enzyme_GPR_492_complex -> 1-(5'-Phosphoribosyl)-5-amino-4-(N-succinocarboxamide)-imidazole + Enzyme_GPR_492 | several | - | PP4016 | -
RR02510_k2_rev: 1-(5-Phosphoribosyl)-5-amino-4-carboxyimidazole:L-aspartate ligase(ADP-forming)_k2 | 1-(5'-Phosphoribosyl)-5-amino-4-(N-succinocarboxamide)-imidazole + ADP + Orthophosphate + H+ + Enzyme_GPR_347 -> Enzyme_GPR_347_complex | several | - | PP1240 | -
RR02510_k2: 1-(5-Phosphoribosyl)-5-amino-4-carboxyimidazole:L-aspartate ligase(ADP-forming)_k2 | Enzyme_GPR_347_complex -> 1-(5'-Phosphoribosyl)-5-amino-4-(N-succinocarboxamide)-imidazole + ADP + Orthophosphate + H+ + Enzyme_GPR_347 | several | - | PP1240 | -
RR02499_k1: 1-(5'-Phosphoribosyl)-5-amino-4-(N-succinocarboxamide)-imidazoleAMP-lyase_k1 | 1-(5'-Phosphoribosyl)-5-amino-4-(N-succinocarboxamide)-imidazole + Enzyme_GPR_492 -> Enzyme_GPR_492_complex | several | - | PP4016 | -
RR02499_k2: 1-(5'-Phosphoribosyl)-5-amino-4-(N-succinocarboxamide)-imidazoleAMP-lyase_k2 | Enzyme_GPR_492_complex -> 1-(5'-Phosphoribosyl)-5-amino-4-imidazolecarboxamide + Fumarate + Enzyme_GPR_492 | several | - | PP4016 | -
RR00219_k2_rev: Succinate:(acceptor) oxidoreductase_k2 | Fumarate + FADH2 + Enzyme_GPR_93 -> Enzyme_GPR_93_complex | several | - | PP4190 and PP4191 and PP4192 and PP4193 | -
RR04368_k1_rev: succinate dehyrdogenase_k1 | Enzyme_GPR_93_complex -> Ubiquinone-8 + FADH2 + Enzyme_GPR_93 | several | - | PP4190 and PP4191 and PP4192 and PP4193 | -
RR04368_k1: succinate dehyrdogenase_k1 | Ubiquinone-8 + FADH2 + Enzyme_GPR_93 -> Enzyme_GPR_93_complex | several | - | PP4190 and PP4191 and PP4192 and PP4193 | -
RR04368_k2: succinate dehyrdogenase_k2 | Enzyme_GPR_93_complex -> FAD + Ubiquinol-8 + Enzyme_GPR_93 | several | - | PP4190 and PP4191 and PP4192 and PP4193 | -
RR04368_k2_rev: succinate dehyrdogenase_k2 | FAD + Ubiquinol-8 + Enzyme_GPR_93 -> Enzyme_GPR_93_complex | several | - | PP4190 and PP4191 and PP4192 and PP4193 | -
RR00219_k1_rev: Succinate:(acceptor) oxidoreductase_k1 | Enzyme_GPR_93_complex -> FAD + Succinate + Enzyme_GPR_93 | several | - | PP4190 and PP4191 and PP4192 and PP4193 | -
RR01725_k2_rev: Succinyl-CoA:3-oxoadipate CoA-transferase_k2 | 3-Oxoadipyl-CoA + Succinate + Enzyme_GPR_86 -> Enzyme_GPR_86_complex | several | - | (PP3951 and PP3952) or (PP3122 and PP3123) | -
RR01725_k1_rev: Succinyl-CoA:3-oxoadipate CoA-transferase_k1 | Enzyme_GPR_86_complex -> Succinyl-CoA + 3-Oxoadipate + Enzyme_GPR_86 | several | - | (PP3951 and PP3952) or (PP3122 and PP3123) | -
RR01725_k1: Succinyl-CoA:3-oxoadipate CoA-transferase_k1 | Succinyl-CoA + 3-Oxoadipate + Enzyme_GPR_86 -> Enzyme_GPR_86_complex | several | - | (PP3951 and PP3952) or (PP3122 and PP3123) | -
RR01725_k2: Succinyl-CoA:3-oxoadipate CoA-transferase_k2 | Enzyme_GPR_86_complex -> 3-Oxoadipyl-CoA + Succinate + Enzyme_GPR_86 | several | - | (PP3951 and PP3952) or (PP3122 and PP3123) | -
RR00221_k2_rev: Succinyl-CoA:3-oxo-acid CoA-transferase_k2 | Acetoacetyl-CoA + Succinate + Enzyme_GPR_77 -> Enzyme_GPR_77_complex | several | - | PP3123 and PP3122 | -
RR00221_k1_rev: Succinyl-CoA:3-oxo-acid CoA-transferase_k1 | Enzyme_GPR_77_complex -> Succinyl-CoA + Acetoacetate + Enzyme_GPR_77 | several | - | PP3123 and PP3122 | -
RR00221_k1: Succinyl-CoA:3-oxo-acid CoA-transferase_k1 | Succinyl-CoA + Acetoacetate + Enzyme_GPR_77 -> Enzyme_GPR_77_complex | several | - | PP3123 and PP3122 | -
RR00221_k2: Succinyl-CoA:3-oxo-acid CoA-transferase_k2 | Enzyme_GPR_77_complex -> Acetoacetyl-CoA + Succinate + Enzyme_GPR_77 | several | - | PP3123 and PP3122 | -
RR00216_k1: Succinate:CoA ligase (ADP-forming)_k1 | Succinate + ATP + CoA + Enzyme_GPR_91 -> Enzyme_GPR_91_complex | several | - | PP4185 and PP4186 | -
RR00216_k1_rev: Succinate:CoA ligase (ADP-forming)_k1 | Enzyme_GPR_91_complex -> Succinate + ATP + CoA + Enzyme_GPR_91 | several | - | PP4185 and PP4186 | -
RR00219_k1: Succinate:(acceptor) oxidoreductase_k1 | FAD + Succinate + Enzyme_GPR_93 -> Enzyme_GPR_93_complex | several | - | PP4190 and PP4191 and PP4192 and PP4193 | -
RR00219_k2: Succinate:(acceptor) oxidoreductase_k2 | Enzyme_GPR_93_complex -> Fumarate + FADH2 + Enzyme_GPR_93 | several | - | PP4190 and PP4191 and PP4192 and PP4193 | -
Enzyme_GPR_93_Import_Export | Enzyme_GPR_93 -> | several | - | unknown gene | -
IR08716_k1: SUCCt2b_k1 | Succinate + H+ + Enzyme_GPR_63 -> Enzyme_GPR_63_complex | several | - | PP2255 or PP1188 | -
IR08716_k1_rev: SUCCt2b_k1 | Enzyme_GPR_63_complex -> Succinate + H+ + Enzyme_GPR_63 | several | - | PP2255 or PP1188 | -
Enzyme_GPR_63_Import_Export | Enzyme_GPR_63 -> | several | - | unknown gene | -
IR08716_k2: SUCCt2b_k2 | Enzyme_GPR_63_complex -> H+[e] + Succinate[e] + Enzyme_GPR_63 | several | - | PP2255 or PP1188 | -
IR08712_k1: SUCCt2 2_k1 | 2 H+[e] + Succinate[e] + Enzyme_GPR_30 -> Enzyme_GPR_30_complex | several | - | PP1169 and PP1168 and (PP1167 or PP2056) | -
IR08711_k1_rev: Malate transport via proton symport (2 H)_k1 | Enzyme_GPR_30_complex -> (S)-Malate[e] + 2 H+[e] + Enzyme_GPR_30 | several | - | PP1169 and PP1168 and (PP1167 or PP2056) | -
RR08624_k1: D-glucarate transport via proton symport, reversible_k1 | D-Glucarate[e] + H+[e] + Enzyme_GPR_482 -> Enzyme_GPR_482_complex | several | - | PP3600 | -
RR08624_k1_rev: D-glucarate transport via proton symport, reversible_k1 | Enzyme_GPR_482_complex -> D-Glucarate[e] + H+[e] + Enzyme_GPR_482 | several | - | PP3600 | -
RR08702_k1: D-alanine transport via proton symport_k1 | D-Alanine[e] + H+[e] + Enzyme_GPR_336 -> Enzyme_GPR_336_complex | several | - | PP1059 or PP5031 | -
RR08702_k1_rev: D-alanine transport via proton symport_k1 | Enzyme_GPR_336_complex -> D-Alanine[e] + H+[e] + Enzyme_GPR_336 | several | - | PP1059 or PP5031 | -
RR09735_k1: Benzoate transport in via proton symport_k1 | Benzoate[e] + H+[e] + Enzyme_GPR_466 -> Enzyme_GPR_466_complex | several | - | PP3165 | -
RR09735_k1_rev: Benzoate transport in via proton symport_k1 | Enzyme_GPR_466_complex -> Benzoate[e] + H+[e] + Enzyme_GPR_466 | several | - | PP3165 | -
RR08613_k1: allantoin transport in via proton symport_k1 | H+[e] + Allantoin[e] + Enzyme_GPR_468 -> Enzyme_GPR_468_complex | several | - | PP3187 | -
RR08613_k1_rev: allantoin transport in via proton symport_k1 | Enzyme_GPR_468_complex -> H+[e] + Allantoin[e] + Enzyme_GPR_468 | several | - | PP3187 | -
RR08868_k1: CHLt2r_k1 | H+[e] + Choline[e] + Enzyme_GPR_73 -> Enzyme_GPR_73_complex | several | - | PP2692 or PP3628 or PP5374 or PP0229 or PP3957 or PP5061 | -
RR08868_k1_rev: CHLt2r_k1 | Enzyme_GPR_73_complex -> H+[e] + Choline[e] + Enzyme_GPR_73 | several | - | PP2692 or PP3628 or PP5374 or PP0229 or PP3957 or PP5061 | -
RR08843_k1: L-tryptophan reversible transport via proton symport_k1 | L-Tryptophan[e] + H+[e] + Enzyme_GPR_21 -> Enzyme_GPR_21_complex | several | - | (PP0927) or (PP4495) | -
RR08847_k2: L-tyrosine reversible transport via proton symport_k2 | Enzyme_GPR_21_complex -> L-Tyrosine + H+ + Enzyme_GPR_21 | several | - | (PP0927) or (PP4495) | -
RR08847_k2_rev: L-tyrosine reversible transport via proton symport_k2 | L-Tyrosine + H+ + Enzyme_GPR_21 -> Enzyme_GPR_21_complex | several | - | (PP0927) or (PP4495) | -
RR08843_k1_rev: L-tryptophan reversible transport via proton symport_k1 | Enzyme_GPR_21_complex -> L-Tryptophan[e] + H+[e] + Enzyme_GPR_21 | several | - | (PP0927) or (PP4495) | -
EX_EC0063_k1: EX EC0063_k1 | L-Tryptophan[e] + Enzyme_GPR_143 -> Enzyme_GPR_143_complex | several | - | Empty_grRule_120 | -
EX_EC0063_k1_rev: EX EC0063_k1 | Enzyme_GPR_143_complex -> L-Tryptophan[e] + Enzyme_GPR_143 | several | - | Empty_grRule_120 | -
EX_EC0063_k2_rev: EX EC0063_k2 | Enzyme_GPR_143 -> Enzyme_GPR_143_complex | several | - | Empty_grRule_120 | -
EX_EC0063_k2: EX EC0063_k2 | Enzyme_GPR_143_complex -> Enzyme_GPR_143 | several | - | Empty_grRule_120 | -
Enzyme_GPR_143_Import_Export | Enzyme_GPR_143 -> | several | - | unknown gene | -
RR08634_k1: ALAt2r_k1 | L-Alanine[e] + H+[e] + Enzyme_GPR_544 -> Enzyme_GPR_544_complex | several | - | PP4840 | -
RR08634_k1_rev: ALAt2r_k1 | Enzyme_GPR_544_complex -> L-Alanine[e] + H+[e] + Enzyme_GPR_544 | several | - | PP4840 | -
IR08769_k1: L-alanine transport via ABC system_k1 | L-Alanine[e] + H2O + ATP + Enzyme_GPR_28 -> Enzyme_GPR_28_complex | several | - | PP1137 and PP1138 and PP1139 and PP1140 and PP1141 | -
IR08768_k1_rev: THRabc_k1 | Enzyme_GPR_28_complex -> L-Threonine[e] + H2O + ATP + Enzyme_GPR_28 | several | - | PP1137 and PP1138 and PP1139 and PP1140 and PP1141 | -
IR08768_k1: THRabc_k1 | L-Threonine[e] + H2O + ATP + Enzyme_GPR_28 -> Enzyme_GPR_28_complex | several | - | PP1137 and PP1138 and PP1139 and PP1140 and PP1141 | -
IR08768_k2: THRabc_k2 | Enzyme_GPR_28_complex -> ADP + Orthophosphate + H+ + L-Threonine + Enzyme_GPR_28 | several | - | PP1137 and PP1138 and PP1139 and PP1140 and PP1141 | -
IR10059_k1: Threonyl-tRNA synthetase_k1 | tRNA(Thr) + ATP + L-Threonine + Enzyme_GPR_453 -> Enzyme_GPR_453_complex | several | - | PP2465 | -
IR10059_k1_rev: Threonyl-tRNA synthetase_k1 | Enzyme_GPR_453_complex -> tRNA(Thr) + ATP + L-Threonine + Enzyme_GPR_453 | several | - | PP2465 | -
IR00642_k1: L-threonine ammonia-lyase_k1 | L-Threonine + Enzyme_GPR_79 -> Enzyme_GPR_79_complex | several | - | (PP3191) or (PP4430) or (PP5149) or (PP3446) | -
IR00642_k1_rev: L-threonine ammonia-lyase_k1 | Enzyme_GPR_79_complex -> L-Threonine + Enzyme_GPR_79 | several | - | (PP3191) or (PP4430) or (PP5149) or (PP3446) | -
Enzyme_GPR_79_Import_Export | Enzyme_GPR_79 -> | several | - | unknown gene | -
IR00642_k2: L-threonine ammonia-lyase_k2 | Enzyme_GPR_79_complex -> NH4+ + 2-Oxobutanoate + Enzyme_GPR_79 | several | - | (PP3191) or (PP4430) or (PP5149) or (PP3446) | -
Enzyme_GPR_453_Import_Export | Enzyme_GPR_453 -> | several | - | unknown gene | -
IR10059_k2: Threonyl-tRNA synthetase_k2 | Enzyme_GPR_453_complex -> Pyrophosphate + AMP + L-Threonyl-tRNA(Thr) + Enzyme_GPR_453 | several | - | PP2465 | -
Enzyme_GPR_28_Import_Export | Enzyme_GPR_28 -> | several | - | unknown gene | -
IR08769_k1_rev: L-alanine transport via ABC system_k1 | Enzyme_GPR_28_complex -> L-Alanine[e] + H2O + ATP + Enzyme_GPR_28 | several | - | PP1137 and PP1138 and PP1139 and PP1140 and PP1141 | -
EX_EC0035_k1: EX EC0035_k1 | L-Alanine[e] + Enzyme_GPR_192 -> Enzyme_GPR_192_complex | several | - | Empty_grRule_55 | -
EX_EC0035_k1_rev: EX EC0035_k1 | Enzyme_GPR_192_complex -> L-Alanine[e] + Enzyme_GPR_192 | several | - | Empty_grRule_55 | -
EX_EC0035_k2_rev: EX EC0035_k2 | Enzyme_GPR_192 -> Enzyme_GPR_192_complex | several | - | Empty_grRule_55 | -
EX_EC0035_k2: EX EC0035_k2 | Enzyme_GPR_192_complex -> Enzyme_GPR_192 | several | - | Empty_grRule_55 | -
Enzyme_GPR_192_Import_Export | Enzyme_GPR_192 -> | several | - | unknown gene | -
IR08769_k2: L-alanine transport via ABC system_k2 | Enzyme_GPR_28_complex -> ADP + Orthophosphate + L-Alanine + H+ + Enzyme_GPR_28 | several | - | PP1137 and PP1138 and PP1139 and PP1140 and PP1141 | -
RR08634_k2_rev: ALAt2r_k2 | L-Alanine + H+ + Enzyme_GPR_544 -> Enzyme_GPR_544_complex | several | - | PP4840 | -
RR08634_k2: ALAt2r_k2 | Enzyme_GPR_544_complex -> L-Alanine + H+ + Enzyme_GPR_544 | several | - | PP4840 | -
IR01814_k1: UDP-N-acetylmuramate:L-alanine ligase (ADP-forming)_k1 | UDP-N-acetylmuramate + L-Alanine + ATP + Enzyme_GPR_364 -> Enzyme_GPR_364_complex | several | - | PP1338 | -
IR01814_k1_rev: UDP-N-acetylmuramate:L-alanine ligase (ADP-forming)_k1 | Enzyme_GPR_364_complex -> UDP-N-acetylmuramate + L-Alanine + ATP + Enzyme_GPR_364 | several | - | PP1338 | -
Enzyme_GPR_364_Import_Export | Enzyme_GPR_364 -> | several | - | unknown gene | -
IR01814_k2: UDP-N-acetylmuramate:L-alanine ligase (ADP-forming)_k2 | Enzyme_GPR_364_complex -> ADP + UDP-N-acetylmuramoyl-L-alanine + Orthophosphate + H+ + Enzyme_GPR_364 | several | - | PP1338 | -
IR01611_k1: UDP-N-acetylmuramoyl-L-alanine:D-glutamate ligase(ADP-forming)_k1 | UDP-N-acetylmuramoyl-L-alanine + ATP + D-Glutamate + Enzyme_GPR_362 -> Enzyme_GPR_362_complex | several | - | PP1335 | -
IR01611_k1_rev: UDP-N-acetylmuramoyl-L-alanine:D-glutamate ligase(ADP-forming)_k1 | Enzyme_GPR_362_complex -> UDP-N-acetylmuramoyl-L-alanine + ATP + D-Glutamate + Enzyme_GPR_362 | several | - | PP1335 | -
RR00126_k2_rev: L-Glutamate racemase_k2 | D-Glutamate + Enzyme_GPR_302 -> Enzyme_GPR_302_complex | several | - | PP0736 | -
RR00126_k2: L-Glutamate racemase_k2 | Enzyme_GPR_302_complex -> D-Glutamate + Enzyme_GPR_302 | several | - | PP0736 | -
Enzyme_GPR_302_Import_Export | Enzyme_GPR_302 -> | several | - | unknown gene | -
Enzyme_GPR_362_Import_Export | Enzyme_GPR_362 -> | several | - | unknown gene | -
IR01611_k2: UDP-N-acetylmuramoyl-L-alanine:D-glutamate ligase(ADP-forming)_k2 | Enzyme_GPR_362_complex -> ADP + UDP-N-acetylmuramoyl-L-alanyl-D-glutamate + Orthophosphate + H+ + Enzyme_GPR_362 | several | - | PP1335 | -
IR01614_k1: UDP-N-acetylmuramoyl-L-alanyl-D-glutamate:meso-2,6-diaminoheptanedioate ligase (ADP-forming)_k1 | meso-2,6-Diaminoheptanedioate + UDP-N-acetylmuramoyl-L-alanyl-D-glutamate + ATP + Enzyme_GPR_359 -> Enzyme_GPR_359_complex | several | - | PP1332 | -
IR01614_k1_rev: UDP-N-acetylmuramoyl-L-alanyl-D-glutamate:meso-2,6-diaminoheptanedioate ligase (ADP-forming)_k1 | Enzyme_GPR_359_complex -> meso-2,6-Diaminoheptanedioate + UDP-N-acetylmuramoyl-L-alanyl-D-glutamate + ATP + Enzyme_GPR_359 | several | - | PP1332 | -
RR01583_k2_rev: LL-2,6-Diaminoheptanedioate 2-epimerase_k2 | meso-2,6-Diaminoheptanedioate + Enzyme_GPR_116 -> Enzyme_GPR_116_complex | several | - | (PP5228) or (PP3790) | -
RR01583_k1_rev: LL-2,6-Diaminoheptanedioate 2-epimerase_k1 | Enzyme_GPR_116_complex -> LL-2,6-Diaminoheptanedioate + Enzyme_GPR_116 | several | - | (PP5228) or (PP3790) | -
RR01583_k1: LL-2,6-Diaminoheptanedioate 2-epimerase_k1 | LL-2,6-Diaminoheptanedioate + Enzyme_GPR_116 -> Enzyme_GPR_116_complex | several | - | (PP5228) or (PP3790) | -
RR01583_k2: LL-2,6-Diaminoheptanedioate 2-epimerase_k2 | Enzyme_GPR_116_complex -> meso-2,6-Diaminoheptanedioate + Enzyme_GPR_116 | several | - | (PP5228) or (PP3790) | -
IR03570_k1: meso-2,6-Diaminoheptanedioate carboxy-lyase_k1 | meso-2,6-Diaminoheptanedioate + H+ + Enzyme_GPR_54 -> Enzyme_GPR_54_complex | several | - | (PP2077) or (PP5227) | -
IR03570_k1_rev: meso-2,6-Diaminoheptanedioate carboxy-lyase_k1 | Enzyme_GPR_54_complex -> meso-2,6-Diaminoheptanedioate + H+ + Enzyme_GPR_54 | several | - | (PP2077) or (PP5227) | -
Enzyme_GPR_54_Import_Export | Enzyme_GPR_54 -> | several | - | unknown gene | -
IR03570_k2: meso-2,6-Diaminoheptanedioate carboxy-lyase_k2 | Enzyme_GPR_54_complex -> L-Lysine + CO2 + Enzyme_GPR_54 | several | - | (PP2077) or (PP5227) | -
RR00228_k1: L-Lysine racemase_k1 | L-Lysine + Enzyme_GPR_219 -> Enzyme_GPR_219_complex | several | - | Empty_grRule_8 | -
RR00228_k1_rev: L-Lysine racemase_k1 | Enzyme_GPR_219_complex -> L-Lysine + Enzyme_GPR_219 | several | - | Empty_grRule_8 | -
IR09970_k1: Lysyl-tRNA synthetase_k1 | L-Lysine + tRNA(Lys) + ATP + Enzyme_GPR_378 -> Enzyme_GPR_378_complex | several | - | PP1496 | -
IR09970_k1_rev: Lysyl-tRNA synthetase_k1 | Enzyme_GPR_378_complex -> L-Lysine + tRNA(Lys) + ATP + Enzyme_GPR_378 | several | - | PP1496 | -
IR00230_k1: L-Lysine carboxy-lyase_k1 | L-Lysine + H+ + Enzyme_GPR_500 -> Enzyme_GPR_500_complex | several | - | PP4140 | -
IR00230_k1_rev: L-Lysine carboxy-lyase_k1 | Enzyme_GPR_500_complex -> L-Lysine + H+ + Enzyme_GPR_500 | several | - | PP4140 | -
IR03569_k1: L-Lysine:oxygen 2-oxidoreductase (decarboxylating)_k1 | L-Lysine + Oxygen + Enzyme_GPR_275 -> Enzyme_GPR_275_complex | several | - | PP0383 | -
IR03569_k1_rev: L-Lysine:oxygen 2-oxidoreductase (decarboxylating)_k1 | Enzyme_GPR_275_complex -> L-Lysine + Oxygen + Enzyme_GPR_275 | several | - | PP0383 | -
Enzyme_GPR_275_Import_Export | Enzyme_GPR_275 -> | several | - | unknown gene | -
IR03569_k2: L-Lysine:oxygen 2-oxidoreductase (decarboxylating)_k2 | Enzyme_GPR_275_complex -> H2O + 5-Aminopentanamide + CO2 + H+ + Enzyme_GPR_275 | several | - | PP0383 | -
IR01265_k1: 5-Aminopentanamide amidohydrolase_k1 | H2O + 5-Aminopentanamide + H+ + Enzyme_GPR_274 -> Enzyme_GPR_274_complex | several | - | PP0382 | -
IR01265_k1_rev: 5-Aminopentanamide amidohydrolase_k1 | Enzyme_GPR_274_complex -> H2O + 5-Aminopentanamide + H+ + Enzyme_GPR_274 | several | - | PP0382 | -
Enzyme_GPR_274_Import_Export | Enzyme_GPR_274 -> | several | - | unknown gene | -
IR01265_k2: 5-Aminopentanamide amidohydrolase_k2 | Enzyme_GPR_274_complex -> NH4+ + 5-Aminopentanoate + Enzyme_GPR_274 | several | - | PP0382 | -
Enzyme_GPR_500_Import_Export | Enzyme_GPR_500 -> | several | - | unknown gene | -
IR00230_k2: L-Lysine carboxy-lyase_k2 | Enzyme_GPR_500_complex -> Cadaverine + CO2 + Enzyme_GPR_500 | several | - | PP4140 | -
IR10024_k1: Diamine oxidase_k1 | Cadaverine + Oxygen + Enzyme_GPR_185 -> Enzyme_GPR_185_complex | several | - | Empty_grRule_49 | -
IR10024_k1_rev: Diamine oxidase_k1 | Enzyme_GPR_185_complex -> Cadaverine + Oxygen + Enzyme_GPR_185 | several | - | Empty_grRule_49 | -
Enzyme_GPR_185_Import_Export | Enzyme_GPR_185 -> | several | - | unknown gene | -
IR10024_k2: Diamine oxidase_k2 | Enzyme_GPR_185_complex -> Piperideine + NH4+ + H2O2 + H+ + Enzyme_GPR_185 | several | - | Empty_grRule_49 | -
IR09947_k1: delta-aminovalerate synthesis_k1 | Piperideine + 2 H2O + Enzyme_GPR_172 -> Enzyme_GPR_172_complex | several | - | Empty_grRule_37 | -
IR09947_k1_rev: delta-aminovalerate synthesis_k1 | Enzyme_GPR_172_complex -> Piperideine + 2 H2O + Enzyme_GPR_172 | several | - | Empty_grRule_37 | -
Enzyme_GPR_172_Import_Export | Enzyme_GPR_172 -> | several | - | unknown gene | -
IR09947_k2: delta-aminovalerate synthesis_k2 | Enzyme_GPR_172_complex -> 5-Aminopentanoate + Enzyme_GPR_172 | several | - | Empty_grRule_37 | -
Enzyme_GPR_378_Import_Export | Enzyme_GPR_378 -> | several | - | unknown gene | -
IR09970_k2: Lysyl-tRNA synthetase_k2 | Enzyme_GPR_378_complex -> Pyrophosphate + AMP + L-Lysyl-tRNA (Lys) + Enzyme_GPR_378 | several | - | PP1496 | -
RR00228_k2_rev: L-Lysine racemase_k2 | D-Lysine + Enzyme_GPR_219 -> Enzyme_GPR_219_complex | several | - | Empty_grRule_8 | -
RR00228_k2: L-Lysine racemase_k2 | Enzyme_GPR_219_complex -> D-Lysine + Enzyme_GPR_219 | several | - | Empty_grRule_8 | -
Enzyme_GPR_219_Import_Export | Enzyme_GPR_219 -> | several | - | unknown gene | -
Enzyme_GPR_116_Import_Export | Enzyme_GPR_116 -> | several | - | unknown gene | -
Enzyme_GPR_359_Import_Export | Enzyme_GPR_359 -> | several | - | unknown gene | -
IR01614_k2: UDP-N-acetylmuramoyl-L-alanyl-D-glutamate:meso-2,6-diaminoheptanedioate ligase (ADP-forming)_k2 | Enzyme_GPR_359_complex -> ADP + UDP-N-acetylmuramoyl-L-alanyl-D-gamma-glutamyl-meso-2,6-diaminopimelate + Orthophosphate + H+ + Enzyme_GPR_359 | several | - | PP1332 | -
IR04044_k1: UDP-N-acetylmuramoyl-L-alanyl-D-glutamyl-meso-2,6-diaminoheptanedioate:D-alanyl-D-alanine ligase(ADP-forming)_k1 | UDP-N-acetylmuramoyl-L-alanyl-D-gamma-glutamyl-meso-2,6-diaminopimelate + ATP + D-Alanyl-D-alanine + Enzyme_GPR_360 -> Enzyme_GPR_360_complex | several | - | PP1333 | -
IR04044_k1_rev: UDP-N-acetylmuramoyl-L-alanyl-D-glutamyl-meso-2,6-diaminoheptanedioate:D-alanyl-D-alanine ligase(ADP-forming)_k1 | Enzyme_GPR_360_complex -> UDP-N-acetylmuramoyl-L-alanyl-D-gamma-glutamyl-meso-2,6-diaminopimelate + ATP + D-Alanyl-D-alanine + Enzyme_GPR_360 | several | - | PP1333 | -
RR08885_k2_rev: D-alanine-D-alanine ligase_k2 | ADP + Orthophosphate + H+ + D-Alanyl-D-alanine + Enzyme_GPR_35 -> Enzyme_GPR_35_complex | several | - | (PP1339) or (PP4346) | -
RR08885_k1_rev: D-alanine-D-alanine ligase_k1 | Enzyme_GPR_35_complex -> 2 D-Alanine + ATP + Enzyme_GPR_35 | several | - | (PP1339) or (PP4346) | -
RR00214_k2_rev: L-Alanine racemase_k2 | D-Alanine + Enzyme_GPR_84 -> Enzyme_GPR_84_complex | several | - | (PP3722) or (PP5269) | -
RR00214_k2: L-Alanine racemase_k2 | Enzyme_GPR_84_complex -> D-Alanine + Enzyme_GPR_84 | several | - | (PP3722) or (PP5269) | -
RR08885_k1: D-alanine-D-alanine ligase_k1 | 2 D-Alanine + ATP + Enzyme_GPR_35 -> Enzyme_GPR_35_complex | several | - | (PP1339) or (PP4346) | -
RR08885_k2: D-alanine-D-alanine ligase_k2 | Enzyme_GPR_35_complex -> ADP + Orthophosphate + H+ + D-Alanyl-D-alanine + Enzyme_GPR_35 | several | - | (PP1339) or (PP4346) | -
Enzyme_GPR_35_Import_Export | Enzyme_GPR_35 -> | several | - | unknown gene | -
RR08702_k2_rev: D-alanine transport via proton symport_k2 | D-Alanine + H+ + Enzyme_GPR_336 -> Enzyme_GPR_336_complex | several | - | PP1059 or PP5031 | -
RR08702_k2: D-alanine transport via proton symport_k2 | Enzyme_GPR_336_complex -> D-Alanine + H+ + Enzyme_GPR_336 | several | - | PP1059 or PP5031 | -
IR04206_k1: D-Amino acid dehydrogenase_k1 | FAD + H2O + D-Alanine + Enzyme_GPR_513 -> Enzyme_GPR_513_complex | several | - | PP4434 or PP5270 | -
IR04206_k1_rev: D-Amino acid dehydrogenase_k1 | Enzyme_GPR_513_complex -> FAD + H2O + D-Alanine + Enzyme_GPR_513 | several | - | PP4434 or PP5270 | -
Enzyme_GPR_513_Import_Export | Enzyme_GPR_513 -> | several | - | unknown gene | -
IR04206_k2: D-Amino acid dehydrogenase_k2 | Enzyme_GPR_513_complex -> Pyruvate + NH4+ + FADH2 + Enzyme_GPR_513 | several | - | PP4434 or PP5270 | -
Enzyme_GPR_336_Import_Export | Enzyme_GPR_336 -> | several | - | unknown gene | -
Enzyme_GPR_84_Import_Export | Enzyme_GPR_84 -> | several | - | unknown gene | -
Enzyme_GPR_360_Import_Export | Enzyme_GPR_360 -> | several | - | unknown gene | -
IR04044_k2: UDP-N-acetylmuramoyl-L-alanyl-D-glutamyl-meso-2,6-diaminoheptanedioate:D-alanyl-D-alanine ligase(ADP-forming)_k2 | Enzyme_GPR_360_complex -> UDP-N-acetylmuramoyl-L-alanyl-D-glutamyl-6-carboxy-L-lysyl-D-alanyl-D-alanine + ADP + Orthophosphate + H+ + Enzyme_GPR_360 | several | - | PP1333 | -
RR03019_k1: UDPMurAc(oyl-L-Ala-D-gamma-Glu-L-Lys-D-Ala-D-Ala):undecaprenyl-phosphate phospho-N-acetylmuramoyl-pentapeptide-transferase_k1 | UDP-N-acetylmuramoyl-L-alanyl-D-glutamyl-6-carboxy-L-lysyl-D-alanyl-D-alanine + Undecaprenyl phosphate + Enzyme_GPR_361 -> Enzyme_GPR_361_complex | several | - | PP1334 | -
RR03019_k1_rev: UDPMurAc(oyl-L-Ala-D-gamma-Glu-L-Lys-D-Ala-D-Ala):undecaprenyl-phosphate phospho-N-acetylmuramoyl-pentapeptide-transferase_k1 | Enzyme_GPR_361_complex -> UDP-N-acetylmuramoyl-L-alanyl-D-glutamyl-6-carboxy-L-lysyl-D-alanyl-D-alanine + Undecaprenyl phosphate + Enzyme_GPR_361 | several | - | PP1334 | -
RR03016_k2_rev: Undecaprenyl-diphosphate phosphohydrolase_k2 | Orthophosphate + Undecaprenyl phosphate + H+ + Enzyme_GPR_457 -> Enzyme_GPR_457_complex | several | - | PP2862 | -
RR03016_k1_rev: Undecaprenyl-diphosphate phosphohydrolase_k1 | Enzyme_GPR_457_complex -> H2O + Undecaprenyl diphosphate + Enzyme_GPR_457 | several | - | PP2862 | -
RR03016_k1: Undecaprenyl-diphosphate phosphohydrolase_k1 | H2O + Undecaprenyl diphosphate + Enzyme_GPR_457 -> Enzyme_GPR_457_complex | several | - | PP2862 | -
RR03016_k2: Undecaprenyl-diphosphate phosphohydrolase_k2 | Enzyme_GPR_457_complex -> Orthophosphate + Undecaprenyl phosphate + H+ + Enzyme_GPR_457 | several | - | PP2862 | -
Enzyme_GPR_457_Import_Export | Enzyme_GPR_457 -> | several | - | unknown gene | -
RR03019_k2_rev: UDPMurAc(oyl-L-Ala-D-gamma-Glu-L-Lys-D-Ala-D-Ala):undecaprenyl-phosphate phospho-N-acetylmuramoyl-pentapeptide-transferase_k2 | Undecaprenyl-diphospho-N-acetylmuramoyl-L-alanyl-D-glutamyl-meso-2,6-diaminopimeloyl-D-alanyl-D-alanine + UMP + Enzyme_GPR_361 -> Enzyme_GPR_361_complex | several | - | PP1334 | -
RR03019_k2: UDPMurAc(oyl-L-Ala-D-gamma-Glu-L-Lys-D-Ala-D-Ala):undecaprenyl-phosphate phospho-N-acetylmuramoyl-pentapeptide-transferase_k2 | Enzyme_GPR_361_complex -> Undecaprenyl-diphospho-N-acetylmuramoyl-L-alanyl-D-glutamyl-meso-2,6-diaminopimeloyl-D-alanyl-D-alanine + UMP + Enzyme_GPR_361 | several | - | PP1334 | -
RR00617_k1: UMP:pyrophosphate phosphoribosyltransferase_k1 | Pyrophosphate + UMP + Enzyme_GPR_305 -> Enzyme_GPR_305_complex | several | - | PP0746 or PP4997 | -
RR00617_k1_rev: UMP:pyrophosphate phosphoribosyltransferase_k1 | Enzyme_GPR_305_complex -> Pyrophosphate + UMP + Enzyme_GPR_305 | several | - | PP0746 or PP4997 | -
RR00111_k1: ATP:nucleoside-phosphate phosphotransferase_k1 | UMP + ATP + Enzyme_GPR_402 -> Enzyme_GPR_402_complex | several | - | PP1771 or PP1593 | -
RR00111_k1_rev: ATP:nucleoside-phosphate phosphotransferase_k1 | Enzyme_GPR_402_complex -> UMP + ATP + Enzyme_GPR_402 | several | - | PP1771 or PP1593 | -
RR00111_k2_rev: ATP:nucleoside-phosphate phosphotransferase_k2 | UDP + ADP + Enzyme_GPR_402 -> Enzyme_GPR_402_complex | several | - | PP1771 or PP1593 | -
RR00111_k2: ATP:nucleoside-phosphate phosphotransferase_k2 | Enzyme_GPR_402_complex -> UDP + ADP + Enzyme_GPR_402 | several | - | PP1771 or PP1593 | -
Enzyme_GPR_402_Import_Export | Enzyme_GPR_402 -> | several | - | unknown gene | -
RR00617_k2_rev: UMP:pyrophosphate phosphoribosyltransferase_k2 | 5-Phospho-alpha-D-ribose 1-diphosphate + Uracil + Enzyme_GPR_305 -> Enzyme_GPR_305_complex | several | - | PP0746 or PP4997 | -
RR00617_k2: UMP:pyrophosphate phosphoribosyltransferase_k2 | Enzyme_GPR_305_complex -> 5-Phospho-alpha-D-ribose 1-diphosphate + Uracil + Enzyme_GPR_305 | several | - | PP0746 or PP4997 | -
RR08636_k2_rev: URAt2r_k2 | Uracil + H+ + Enzyme_GPR_19 -> Enzyme_GPR_19_complex | several | - | PP0745 or PP4643 or PP4290 or PP3992 or PP4653 | -
RR08636_k2: URAt2r_k2 | Enzyme_GPR_19_complex -> Uracil + H+ + Enzyme_GPR_19 | several | - | PP0745 or PP4643 or PP4290 or PP3992 or PP4653 | -
Enzyme_GPR_19_Import_Export | Enzyme_GPR_19 -> | several | - | unknown gene | -
RR03588_k2_rev: IMP:pyrophosphate phosphoribosyltransferase_k2 | 5-Phospho-alpha-D-ribose 1-diphosphate + Hypoxanthine + Enzyme_GPR_306 -> Enzyme_GPR_306_complex | several | - | PP0747 | -
RR03588_k1_rev: IMP:pyrophosphate phosphoribosyltransferase_k1 | Enzyme_GPR_306_complex -> Pyrophosphate + IMP + Enzyme_GPR_306 | several | - | PP0747 | -
RR03588_k1: IMP:pyrophosphate phosphoribosyltransferase_k1 | Pyrophosphate + IMP + Enzyme_GPR_306 -> Enzyme_GPR_306_complex | several | - | PP0747 | -
RR03588_k2: IMP:pyrophosphate phosphoribosyltransferase_k2 | Enzyme_GPR_306_complex -> 5-Phospho-alpha-D-ribose 1-diphosphate + Hypoxanthine + Enzyme_GPR_306 | several | - | PP0747 | -
RR00695_k2_rev: N-(5-Phospho-D-ribosyl)anthranilate:pyrophosphatephosphoribosyl-transferase_k2 | 5-Phospho-alpha-D-ribose 1-diphosphate + Anthranilate + Enzyme_GPR_278 -> Enzyme_GPR_278_complex | several | - | PP0421 | -
RR00695_k1_rev: N-(5-Phospho-D-ribosyl)anthranilate:pyrophosphatephosphoribosyl-transferase_k1 | Enzyme_GPR_278_complex -> Pyrophosphate + N-(5-Phospho-D-ribosyl)anthranilate + Enzyme_GPR_278 | several | - | PP0421 | -
RR00695_k1: N-(5-Phospho-D-ribosyl)anthranilate:pyrophosphatephosphoribosyl-transferase_k1 | Pyrophosphate + N-(5-Phospho-D-ribosyl)anthranilate + Enzyme_GPR_278 -> Enzyme_GPR_278_complex | several | - | PP0421 | -
RR00695_k2: N-(5-Phospho-D-ribosyl)anthranilate:pyrophosphatephosphoribosyl-transferase_k2 | Enzyme_GPR_278_complex -> 5-Phospho-alpha-D-ribose 1-diphosphate + Anthranilate + Enzyme_GPR_278 | several | - | PP0421 | -
RR00674_k2_rev: ATP:D-ribose-5-phosphate pyrophosphotransferase_k2 | 5-Phospho-alpha-D-ribose 1-diphosphate + AMP + H+ + Enzyme_GPR_300 -> Enzyme_GPR_300_complex | several | - | PP0722 | -
RR00674_k1_rev: ATP:D-ribose-5-phosphate pyrophosphotransferase_k1 | Enzyme_GPR_300_complex -> D-Ribose 5-phosphate + ATP + Enzyme_GPR_300 | several | - | PP0722 | -
RR00674_k1: ATP:D-ribose-5-phosphate pyrophosphotransferase_k1 | D-Ribose 5-phosphate + ATP + Enzyme_GPR_300 -> Enzyme_GPR_300_complex | several | - | PP0722 | -
RR00674_k2: ATP:D-ribose-5-phosphate pyrophosphotransferase_k2 | Enzyme_GPR_300_complex -> 5-Phospho-alpha-D-ribose 1-diphosphate + AMP + H+ + Enzyme_GPR_300 | several | - | PP0722 | -
RR01048_k2_rev: Orotidine-5'-phosphate:pyrophosphate phosphoribosyltransferase_k2 | 5-Phospho-alpha-D-ribose 1-diphosphate + Orotate + Enzyme_GPR_589 -> Enzyme_GPR_589_complex | several | - | PP5291 | -
RR01048_k1_rev: Orotidine-5'-phosphate:pyrophosphate phosphoribosyltransferase_k1 | Enzyme_GPR_589_complex -> Orotidine 5'-phosphate + Pyrophosphate + Enzyme_GPR_589 | several | - | PP5291 | -
RR01048_k1: Orotidine-5'-phosphate:pyrophosphate phosphoribosyltransferase_k1 | Orotidine 5'-phosphate + Pyrophosphate + Enzyme_GPR_589 -> Enzyme_GPR_589_complex | several | - | PP5291 | -
RR01048_k2: Orotidine-5'-phosphate:pyrophosphate phosphoribosyltransferase_k2 | Enzyme_GPR_589_complex -> 5-Phospho-alpha-D-ribose 1-diphosphate + Orotate + Enzyme_GPR_589 | several | - | PP5291 | -
RR01180_k2_rev: XMP:pyrophosphate phosphoribosyltransferase_k2 | 5-Phospho-alpha-D-ribose 1-diphosphate + Xanthine + Enzyme_GPR_306 -> Enzyme_GPR_306_complex | several | - | PP0747 | -
RR01180_k1_rev: XMP:pyrophosphate phosphoribosyltransferase_k1 | Enzyme_GPR_306_complex -> Pyrophosphate + Xanthosine 5'-phosphate + Enzyme_GPR_306 | several | - | PP0747 | -
RR01180_k1: XMP:pyrophosphate phosphoribosyltransferase_k1 | Pyrophosphate + Xanthosine 5'-phosphate + Enzyme_GPR_306 -> Enzyme_GPR_306_complex | several | - | PP0747 | -
RR01180_k2: XMP:pyrophosphate phosphoribosyltransferase_k2 | Enzyme_GPR_306_complex -> 5-Phospho-alpha-D-ribose 1-diphosphate + Xanthine + Enzyme_GPR_306 | several | - | PP0747 | -